Vitamin B12 metabolism in Escherichia coli P0304777 1
Subsystem of AGORA2 Escherichia coli P0304777 1, a genome-scale metabolic model of Escherichia coli P0304777 1, version 2.01. It holds 20 reactions and 11 genes.

1. adenosylcobinamide-phosphate synthase (ADCPS1), EC 6.3.1.10
   adenosyl-cobyric acid + 1-Aminopropan-2-ol + ATP -> Adenosyl cobinamide + ADP + H+ + phosphate  (cytosol)
   Genes: 1116163.3.999.peg
   MetaNetX MNXR81553

2. Adenosyl cobinamide kinase (ADOCBIK), EC 2.7.1.156
   Adenosyl cobinamide + ATP -> Adenosyl cobinamide phosphate + ADP + H+  (cytosol)
   Genes: ECP03047771_RS11290
   MetaNetX MNXR81559

3. Adenosyl cobinamide phosphate guanyltransferase (ACBIPGT), EC 2.7.1.156
   Adenosyl cobinamide phosphate + GTP + H+ -> Adenosine-GDP-cobinamide + Diphosphate  (cytosol)
   Genes: 1116163.3.2231_35.peg
   MetaNetX MNXR356

4. Adenosylcobalamin 5-phosphate synthase (ADOCBLS), EC 3.1.3.73
   Adenosine-GDP-cobinamide + N1-(alpha-D-ribosyl)-5,6-dimethylbenzimidazole -> Adenosylcobalamin + GMP + H+  (cytosol)
   Genes: 1116163.3.2230_37.peg
   MetaNetX MNXR81563

5. cob(I)alamin adenosyltransferase (CBLAT), EC 2.5.1.17
   ATP + Cob(I)alamin + H+ <-> Adenosylcobalamin + triphosphate(5-)  (cytosol)
   MetaNetX MNXR81874

6. Cobinamide adenyltransferase (CBIAT), EC 2.5.1.17
   ATP + Cobinamide + H+ <-> Adenosyl cobinamide + triphosphate(5-)  (cytosol)
   Genes: ECP03047771_RS06395
   MetaNetX MNXR81868

7. Adenosyl cobinamide kinase (GTP) (ADOCBIK2), EC 2.7.1.156
   Adenosyl cobinamide + GTP -> Adenosyl cobinamide phosphate + GDP + H+  (cytosol)
   Genes: ECP03047771_RS11290
   MetaNetX MNXR85460

8. adenosylcobinamide-phosphate synthase (ADCPS2), EC 6.3.1.10
   adenosyl-cobyric acid + D-1-Aminopropan-2-ol O-phosphate + ATP -> Adenosyl cobinamide phosphate + ADP + H+ + phosphate  (cytosol)
   Genes: 1116163.3.999.peg
   MetaNetX MNXR469

9. precorrin-4 C11-methyltransferase (CPC4MT), EC 2.1.1.133
   S-Adenosyl-L-methionine + cobalt-precorrin 4 -> S-Adenosyl-L-homocysteine + cobalt-precorrin 5 + H+  (cytosol)
   MetaNetX MNXR68568

10. S adenosyl L methionine precorrin 1 C methyltransferase (P1CM)
   S-Adenosyl-L-methionine + Precorrin 1 <-> S-Adenosyl-L-homocysteine + dihydrosirohydrochlorin  (cytosol)
   Genes: ECP03047771_RS18690
   MetaNetX MNXR6043

11. S adenosyl L methionine uroporphyrinogen III C methyltransferase (UPP3MT3)
   S-Adenosyl-L-methionine + Uroporphyrinogen III <-> S-Adenosyl-L-homocysteine + H+ + Precorrin 1  (cytosol)
   Genes: ECP03047771_RS18690
   MetaNetX MNXR5475

12. sirohydrochlorin dehydrogenase (NAD) (SHCHD2), EC 1.3.1.76, 2.1.1.107
   dihydrosirohydrochlorin + NAD+ -> H+ + NADH + sirohydrochlorin  (cytosol)
   Genes: 1116163.3.3706_1.peg or 1116163.3.3706_1.peg
   MetaNetX MNXR69898

13. sirohydrochlorin ferrochelatase (SHCHF), EC 2.1.1.107, 1.3.1.76, 4.99.1.4
   Fe2+ + sirohydrochlorin -> 3 H+ + Siroheme  (cytosol)
   Genes: ECP03047771_RS18690
   MetaNetX MNXR69900

14. precorrin-5 C1-methyltransferase (CPC5MT), EC 2.1.1.-
   S-Adenosyl-L-methionine + cobalt-precorrin 5 + H2O -> Acetaldehyde + S-Adenosyl-L-homocysteine + cobalt-precorrin 6 + H+  (cytosol)
   MetaNetX MNXR68569

15. Oxygen Independent coproporphyrinogen-III oxidase (CPPPGO2), EC 1.3.99.22
   2 S-Adenosyl-L-methionine + Coproporphyrinogen III -> 2 CO2 + 2 5-Deoxyadenosine + 2 L-methionine + Protoporphyrinogen IX  (cytosol)
   Genes: ECP03047771_RS21615
   MetaNetX MNXR1273

16. protoporphyrinogen oxidase (anaerobic) (PPPGO3), EC 1.3.3.4
   3 Fumarate + Protoporphyrinogen IX -> Protoporphyrin + 3 Succinate  (cytosol)
   Genes: ECP03047771_RS21525
   MetaNetX MNXR69778

17. cob(II)yrinic acid a,c-diamide reductase (CYRDAR), EC 1.16.8.1
   2 Cob(II)yrinate a,c diamide + NADH -> 2 Cob(I)yrinate a,c diamide + H+ + NAD+  (cytosol)
   MetaNetX MNXR71302

18. cob(I)yrinic acid a,c-diamide adenosyltransferase (CYRDAAT), EC 2.5.1.17
   ATP + Cob(I)yrinate a,c diamide + H+ -> Adenosyl cobyrinate diamide + triphosphate(5-)  (cytosol)
   Genes: 1116163.3.1274_29.peg
   MetaNetX MNXR82082

19. L threonine kinase (LTHRK), EC 2.7.1.177
   ATP + L-threonine -> ADP + H+ + L-Threonine O-3-phosphate  (cytosol)
   MetaNetX MNXR27465

20. alpha-ribazole 5-phosphate phosphatase (RZ5PP), EC 3.1.3.-
   N1-(5-Phospho-alpha-D-ribosyl)-5,6-dimethylbenzimidazole + H2O -> phosphate + N1-(alpha-D-ribosyl)-5,6-dimethylbenzimidazole  (cytosol)
   Genes: ECP03047771_RS02765
   MetaNetX MNXR4671

Genes: 1116163.3.2231_35.peg, 1116163.3.999.peg, ECP03047771_RS11290, 1116163.3.2230_37.peg, ECP03047771_RS06395, ECP03047771_RS21615, 1116163.3.1274_29.peg, ECP03047771_RS18690, ECP03047771_RS21525, ECP03047771_RS02765, 1116163.3.3706_1.peg